# RNA degradation - Coxiella burnetii RSA 493
KEGG pathway cbu03018
Organism: Coxiella burnetii RSA 493 (Prokaryotes > Bacteria > other Gammaproteobacteria > Coxiella)
Genes are placed on KEGG's reference pathway by orthology. The organism may not use every step.
Class: Genetic Information Processing > Folding, sorting and degradation

The correct processing, quality control and turnover of cellular RNA molecules are critical to many aspects in the expression of genetic information. In eukaryotes, two major pathways of mRNA decay exist and both pathways are initiated by poly(A) shortening of the mRNA. In the 5' to 3' pathway, this is followed by decapping which then permits the 5' to 3' exonucleolytic degradation of transcripts. In the 3' to 5' pathway, the exosome, a large multisubunit complex, plays a key role. The exosome exists in archaeal cells, too. In bacteria, endoribonuclease E, a key enzyme involved in RNA decay and processing, organizes a protein complex called degradosome. RNase E or R interacts with the phosphate-dependent exoribonuclease polynucleotide phosphorylase, DEAD-box helicases, and additional factors in the RNA-degrading complex.

## Genes
  CBU_1551: bis(5'-nucleosyl)-tetraphosphatase (asymmetrical) [K08311; EC 3.6.1.-]
  CBU_0486: ribonuclease E [K08300; EC 3.1.26.12]
  eno (CBU_1674): enolase [K01689; EC 4.2.1.11]
  pnp (CBU_0852): hypothetical protein [K00962; EC 2.7.7.8]
  rhlE (CBU_0670): ATP-dependent RNA helicase [K11927; EC 5.6.2.7]
  vacB (CBU_1091): ribonuclease R [K12573; EC 3.1.13.1]
  recQ (CBU_0472): ATP-dependent DNA helicase [K03654; EC 5.6.2.4]
  rho (CBU_2086): transcription termination factor rho [K03628]
  pfkA (CBU_0341): 6-phosphofructokinase [K00850; EC 2.7.1.11]
  dnaK (CBU_1290): chaperone protein [K04043]
  groEL (CBU_1718): molecular chaperone GroEL [K04077; EC 5.6.1.7]
  pcnB (CBU_0286): poly(A) polymerase [K00970; EC 2.7.7.19]
